Pathway: 2-Oxocarboxylic acid metabolism - Streptococcus agalactiae 138P
KEGG pathway sagp01210
Organism: Streptococcus agalactiae 138P (Prokaryotes > Bacteria > Bacilli > Streptococcus)
The steps and any description are KEGG's general ones. This genome's genes are matched to them by orthology.
Class: Pathway map

## Reactions
- Pyruvate => (S)-2-Acetolactate. (S)-2-Acetolactate + CO2 <=> 2 Pyruvate (R00226, EC 2.2.1.6). Catalysed by acetolactate synthase I/II/III large subunit: V193_05560.
- 3-Methyl-2-oxobutanoic acid <=> L-Valine. L-Valine + 2-Oxoglutarate <=> 3-Methyl-2-oxobutanoic acid + L-Glutamate (R01214, EC 2.6.1.42). Catalysed by branched-chain amino acid aminotransferase: V193_05370.
- 2-Oxobutanoate => (S)-2-Aceto-2-hydroxybutanoate. Pyruvate + 2-Oxobutanoate <=> (S)-2-Aceto-2-hydroxybutanoate + CO2 (R08648, EC 2.2.1.6). Catalysed by acetolactate synthase I/II/III large subunit: V193_05560.
- (S)-3-Methyl-2-oxopentanoic acid <=> L-Isoleucine. L-Isoleucine + 2-Oxoglutarate <=> (S)-3-Methyl-2-oxopentanoic acid + L-Glutamate (R02199, EC 2.6.1.42). Catalysed by branched-chain amino acid aminotransferase: V193_05370.
- L-Aspartate => 4-Phospho-L-aspartate. ATP + L-Aspartate <=> ADP + 4-Phospho-L-aspartate (R00480, EC 2.7.2.4). Catalysed by aspartate kinase: V193_00605.
- 4-Phospho-L-aspartate => L-Aspartate 4-semialdehyde. L-Aspartate 4-semialdehyde + Orthophosphate + NADP+ <=> 4-Phospho-L-aspartate + NADPH + H+ (R02291, EC 1.2.1.11). Catalysed by aspartate-semialdehyde dehydrogenase: V193_04810.
- 2-Oxoglutarate <=> L-Glutamate. L-Alanine + 2-Oxoglutarate <=> Pyruvate + L-Glutamate (R00258, EC 2.6.1.2). Catalysed by alanine-synthesizing transaminase: V193_07490.
- 2-Oxoglutarate => Succinyl-CoA. 2-Oxoglutarate + CoA + NAD+ <=> Succinyl-CoA + CO2 + NADH + H+ (R08549, EC 1.2.1.105). Catalysed by dihydrolipoyl dehydrogenase: V193_04190.
- 2-Oxoadipate => Glutaryl-CoA. 2-Oxoadipate + CoA + NAD+ <=> Glutaryl-CoA + CO2 + NADH + H+ (R01933, EC 1.2.1.-). Catalysed by dihydrolipoyl dehydrogenase: V193_04190.
- Pyruvate => Acetyl-CoA. Pyruvate + CoA + NAD+ <=> Acetyl-CoA + CO2 + NADH + H+ (R00209, EC 1.2.1.104). Catalysed by pyruvate dehydrogenase E1 component subunit alpha: V193_04175; pyruvate dehydrogenase E1 component subunit beta: V193_04180; dihydrolipoyl dehydrogenase: V193_04190; pyruvate dehydrogenase E2 component (dihydrolipoyllysine-residue acetyltransferase): V193_04185.
- (S)-2-Acetolactate => (R)-Acetoin. (S)-2-Acetolactate <=> (R)-Acetoin + CO2 (R02948, EC 4.1.1.5). Catalysed by acetolactate decarboxylase: V193_05555.
- 3-Methyl-2-oxobutanoic acid => 2-Methylpropanoyl-CoA. 3-Methyl-2-oxobutanoic acid + CoA + NAD+ <=> 2-Methylpropanoyl-CoA + CO2 + NADH + H+ (R01210, EC 1.2.1.25). Catalysed by dihydrolipoyl dehydrogenase: V193_04190.
- 2-Oxobutanoate <=> (S)-2-Aminobutanoate. (S)-2-Aminobutanoate + 2-Oxoglutarate <=> 2-Oxobutanoate + L-Glutamate (R10991, EC 2.6.1.42). Catalysed by branched-chain amino acid aminotransferase: V193_05370.
- (S)-3-Methyl-2-oxopentanoic acid => (S)-2-Methylbutanoyl-CoA. (S)-3-Methyl-2-oxopentanoic acid + CoA + NAD+ <=> (S)-2-Methylbutanoyl-CoA + CO2 + NADH + H+ (R03171, EC 1.2.1.25). Catalysed by dihydrolipoyl dehydrogenase: V193_04190.
- 4-Methyl-2-oxopentanoate <=> L-Leucine. L-Leucine + 2-Oxoglutarate <=> 4-Methyl-2-oxopentanoate + L-Glutamate (R01090, EC 2.6.1.42). Catalysed by branched-chain amino acid aminotransferase: V193_05370.
- 4-Methyl-2-oxopentanoate => 3-Methylbutanoyl-CoA. 4-Methyl-2-oxopentanoate + CoA + NAD+ <=> 3-Methylbutanoyl-CoA + CO2 + NADH + H+ (R01651, EC 1.2.1.25). Catalysed by dihydrolipoyl dehydrogenase: V193_04190.
- Links 2-Oxo-5-methylthiopentanoic acid and Homomethionine. 2-Oxo-5-methylthiopentanoic acid + L-Amino acid <=> Homomethionine + 2-Oxo acid (R08622, EC 2.6.1.-). Catalysed by branched-chain amino acid aminotransferase: V193_05370.
- Links 2-Oxo-6-methylthiohexanoic acid and Dihomomethionine. 2-Oxo-6-methylthiohexanoic acid + L-Amino acid <=> Dihomomethionine + 2-Oxo acid (R08626, EC 2.6.1.-). Catalysed by branched-chain amino acid aminotransferase: V193_05370.

## Modules complete in this genome
- Pyruvate oxidation, pyruvate => acetyl-CoA (M00307)
